SRR9275468.asm1 (Gibbons-Lab/2021_microbiome_course_data): NAD Metabolism
Organism: an organism or community that the file does not name
6 reactions and 4 genes.
The model file names no subsystems; reactions are grouped by the subsystem or pathway that their identifiers have in BiGG, VMH, KEGG or MetaCyc, so a group may be only a fragment of its pathway.

1. Deamino-NAD+ nucleotidohydrolase (DNADDP), EC 3.6.1.22, 3.6.1.9
   Deamino-NAD+ + H2O => AMP + 2 H+ + Nicotinate D-ribonucleotide  (cytosol)
   Genes: k79_140_21

2. 5'-nucleotidase (NT5C), EC 3.1.3.-, 3.1.3.5
   H2O + Nicotinate D-ribonucleotide => Nicotinate D-ribonucleoside + Phosphate  (cytosol)
   Genes: k79_261_161

3. Nicotinate-mononucleotide adenylyltransferase (NADS2), EC 6.3.5.1
   ATP + Deamino-NAD+ + L-Glutamine + H2O => AMP + L-Glutamate + H+ + NAD+ + Diphosphate  (cytosol)
   Genes: k79_327_36

4. Nicotinamide ribonucleotide phosphohydrolase (NMNHYD), EC 3.1.3.-, 3.1.3.5
   H2O + NMN => Phosphate + N Ribosylnicotinamide  (cytosol)
   Genes: k79_261_161

5. Purine nucleoside phosphorylase (PNP), EC 2.4.2.1
   Phosphate + N Ribosylnicotinamide <=> H+ + Nicotinamide + Alpha-D-Ribose 1-phosphate  (cytosol)
   Genes: k79_388_3

6. Nucleotide phosphatase (NP1), EC 2.4.2.1
   H+ + Nicotinate + Alpha-D-Ribose 1-phosphate => Nicotinate D-ribonucleoside + Phosphate  (cytosol)
   Genes: k79_388_3